Path2Models BMID000000141478: Galactose metabolism
Organism: Acinetobacter baumannii (strain ATCC 17978 / NCDC KC 755)
4 reactions and 7 genes.
The model assigns no subsystems; reactions are grouped by the KEGG pathway of their KEGG reaction, so a group may be only a fragment of its pathway. Arrows are two-way because the pipeline did not curate directions.

1. alpha-D-Glucose 1-phosphate 1,6-phosphomutase, EC 5.4.2.10, 5.4.2.2, 5.4.2.5, 5.4.2.6, 5.4.2.8
   alpha-D-glucose 6-phosphate(2-) <=> alpha-D-glucose 1-phosphate(2-)  (intracellular)
   Genes: A1S_0887
   KEGG R00959

2. UTP:alpha-D-glucose-1-phosphate uridylyltransferase, EC 2.7.7.9
   H(+) + diphosphate(3-) + UDP-D-glucose(2-) <=> H(+) + UTP (3-) + alpha-D-glucose 1-phosphate(2-)  (intracellular)
   Genes: A1S_0062 or MetaCyc_GI0Q_61_MONOMER
   KEGG R00289

3. UDP-glucose:alpha-D-galactose-1-phosphate uridylyltransferase, EC 2.7.7.12
   alpha-D-galactose 1-phosphate(2-) + UDP-D-glucose(2-) <=> alpha-D-glucose 1-phosphate(2-) + UDP-alpha-D-galactose  (intracellular)
   KEGG R00955

4. UDP-glucose 4-epimerase, EC 5.1.3.2
   UDP-D-glucose(2-) <=> UDP-alpha-D-galactose  (intracellular)
   Genes: A1S_0065 or A1S_1987 or MetaCyc_GI0Q_64_MONOMER or MetaCyc_GI0Q_1975_MONOMER
   KEGG R00291